One subsystem of Path2Models BMID000000140903, a genome-scale metabolic model of Desulfotomaculum ruminis (strain ATCC 23193 / DSM 2154 / NCIB 8452 / DL): 2 reactions and 2 genes.
The model assigns no subsystems; reactions are grouped by the KEGG pathway of their KEGG reaction, so a group may be only a fragment of its pathway. Arrows are two-way because the pipeline did not curate directions.

- H(+) + phosphoethanolamine + 1-O-(alk-1-enyl)-2-O-acylglycerol ⇌ 1-(alk-1-enyl)-2-acyl-sn-glycero-3-phosphoethanolamine + H2O in the intracellular. Plasmenylethanolamine ethanolamine phosphohydrolase (EC 3.1.4.3), encoded by Desru_0866 or Desru_3165. KEGG R07381.
- H(+) + 1-(alk-1-enyl)-2-acyl-sn-glycero-3-phosphoethanolamine + CMP ⇌ 1-O-(alk-1-enyl)-2-O-acylglycerol + CDP-ethanolamine(1-) in the intracellular. R07384 (EC 2.7.8.1), encoded by Desru_0866 or Desru_3165. KEGG R07384.

Subsystem: Ether lipid metabolism